AGORA2 Helicobacter pylori GAM121Aii: Transport, periplasmatic
Organism: Helicobacter pylori GAM121Aii
213 reactions.
Reactions are grouped by the subsystem they have in other AGORA2 strains.

1. 7-Aminoclonazepam diffusion extracellular to periplasm (7A_CZPtex)
   7-Aminoclonazepam [extracellular] <-> 7-Aminoclonazepam [periplasm]

2. 7-Aminoclonazepam transport, reversible, hypothetical reaction, periplasmatic (t7ACZPpp)
   7-Aminoclonazepam [periplasm] <-> 7-Aminoclonazepam [cytoplasm]

3. acetoacetate diffusion extracellular to periplasm (ACACtex)
   Acetoacetate [extracellular] <-> Acetoacetate [periplasm]

4. Acetoacetate Transport via Proton Symport, periplasmatic (ACACt2pp)
   Acetoacetate [periplasm] + H+ [periplasm] <-> Acetoacetate [cytoplasm] + H+ [cytoplasm]

5. acetate diffusion extracellular to periplasm (ACtex)
   Acetate [extracellular] <-> Acetate [periplasm]

6. acetate transporter, periplasmatic (ACtrpp)
   Acetate [periplasm] <-> Acetate [cytoplasm]

7. Adenosylcobalamin diffusion extracellular to periplasm (ADOCBLtex)
   Adenosylcobalamin [extracellular] <-> Adenosylcobalamin [periplasm]

8. Adenosylcobalamin transport via ABC system, periplasmatic (ADOCBLabcpp)
   Adenosylcobalamin [periplasm] + ATP [cytoplasm] + H2O [cytoplasm] -> Adenosylcobalamin [cytoplasm] + ADP [cytoplasm] + H+ [cytoplasm] + phosphate [cytoplasm]

9. 2-Oxoglutarate diffusion extracellular to periplasm (AKGtex)
   2-Oxoglutarate [extracellular] <-> 2-Oxoglutarate [periplasm]

10. 2-oxoglutarate reversible transport via symport, periplasmatic (AKGt2rpp)
   2-Oxoglutarate [periplasm] + H+ [periplasm] <-> 2-Oxoglutarate [cytoplasm] + H+ [cytoplasm]

11. L-alanyl-L-aspartate diffusion extracellular to periplasm (ALAASPtex)
   L-alanyl-L-aspartate [extracellular] <-> L-alanyl-L-aspartate [periplasm]

12. L-alanyl-L-aspartate transport via ABC system, periplasmatic (ALAASPabcpp)
   L-alanyl-L-aspartate [periplasm] + ATP [cytoplasm] + H2O [cytoplasm] -> ADP [cytoplasm] + L-alanyl-L-aspartate [cytoplasm] + H+ [cytoplasm] + phosphate [cytoplasm]

13. L-alanyl-L-glutamine diffusion extracellular to periplasm (ALAGLNtex)
   L-alanyl-L-glutamine [extracellular] <-> L-alanyl-L-glutamine [periplasm]

14. L-alanyl-L-glutamine transport via ABC system, periplasmatic (ALAGLNabcpp)
   L-alanyl-L-glutamine [periplasm] + ATP [cytoplasm] + H2O [cytoplasm] -> ADP [cytoplasm] + L-alanyl-L-glutamine [cytoplasm] + H+ [cytoplasm] + phosphate [cytoplasm]

15. L-alanyl-L-glutamate diffusion extracellular to periplasm (ALAGLUtex)
   L-alanyl-L-glutamate [extracellular] <-> L-alanyl-L-glutamate [periplasm]

16. L-alanyl-L-glutamate transport via ABC system, periplasmatic (ALAGLUabcpp)
   L-alanyl-L-glutamate [periplasm] + ATP [cytoplasm] + H2O [cytoplasm] -> ADP [cytoplasm] + L-alanyl-L-glutamate [cytoplasm] + H+ [cytoplasm] + phosphate [cytoplasm]

17. L-alanylglycine diffusion extracellular to periplasm (ALAGLYtex)
   L-alanylglycine [extracellular] <-> L-alanylglycine [periplasm]

18. L-alanylglycine transport via ABC system, periplasmatic (ALAGLYabcpp)
   L-alanylglycine [periplasm] + ATP [cytoplasm] + H2O [cytoplasm] -> ADP [cytoplasm] + L-alanylglycine [cytoplasm] + H+ [cytoplasm] + phosphate [cytoplasm]

19. L-alanyl-L-histidine diffusion extracellular to periplasm (ALAHIStex)
   L-alanyl-L-histidine [extracellular] <-> L-alanyl-L-histidine [periplasm]

20. L-alanyl-L-histidine transport via ABC system, periplasmatic (ALAHISabcpp)
   L-alanyl-L-histidine [periplasm] + ATP [cytoplasm] + H2O [cytoplasm] -> ADP [cytoplasm] + L-alanyl-L-histidine [cytoplasm] + H+ [cytoplasm] + phosphate [cytoplasm]

21. L-alanyl-L-leucine diffusion extracellular to periplasm (ALALEUtex)
   L-alanyl-L-leucine [extracellular] <-> L-alanyl-L-leucine [periplasm]

22. L-alanyl-L-leucine transport via ABC system, periplasmatic (ALALEUabcpp)
   L-alanyl-L-leucine [periplasm] + ATP [cytoplasm] + H2O [cytoplasm] -> ADP [cytoplasm] + L-alanyl-L-leucine [cytoplasm] + H+ [cytoplasm] + phosphate [cytoplasm]

23. L-alanyl-L-threonine diffusion extracellular to periplasm (ALATHRtex)
   L-alanyl-L-threonine [extracellular] <-> L-alanyl-L-threonine [periplasm]

24. L-alanyl-L-threonine transport via ABC system, periplasmatic (ALATHRabcpp)
   L-alanyl-L-threonine [periplasm] + ATP [cytoplasm] + H2O [cytoplasm] -> ADP [cytoplasm] + L-alanyl-L-threonine [cytoplasm] + H+ [cytoplasm] + phosphate [cytoplasm]

25. L-alanine diffusion extracellular to periplasm (ALA_Ltex)
   L-alanine [extracellular] <-> L-alanine [periplasm]

26. L-Alanine Reversible Transport via Proton Symport, periplasmatic (ALAt2rpp)
   L-alanine [periplasm] + H+ [periplasm] <-> L-alanine [cytoplasm] + H+ [cytoplasm]

27. 7-Amino Nitrozepam diffusion extracellular to periplasm (ANZPtex)
   7-Amino Nitrozepam [extracellular] <-> 7-Amino Nitrozepam [periplasm]

28. 7-Amino Nitrozepam transport, reversible, hypothetical reaction, periplasmatic (tANZPpp)
   7-Amino Nitrozepam [periplasm] <-> 7-Amino Nitrozepam [cytoplasm]

29. D-Arabinose diffusion extracellular to periplasm (ARAB_Dtex)
   D-Arabinose [extracellular] <-> D-Arabinose [periplasm]

30. D-Arabinose transport via proton symport, periplasmatic (ARABDt2pp)
   D-Arabinose [periplasm] + H+ [periplasm] <-> D-Arabinose [cytoplasm] + H+ [cytoplasm]

31. L-arginine diffusion extracellular to periplasm (ARG_Ltex)
   L-arginine [extracellular] <-> L-arginine [periplasm]

32. L arginine transport in via proton symport, periplasmatic (ARGt2pp)
   L-arginine [periplasm] + H+ [periplasm] -> L-arginine [cytoplasm] + H+ [cytoplasm]

33. L-asparagine diffusion extracellular to periplasm (ASN_Ltex)
   L-asparagine [extracellular] <-> L-asparagine [periplasm]

34. L-asparagine reversible transport via proton symport, periplasmatic (ASNt2rpp)
   L-asparagine [periplasm] + H+ [periplasm] <-> L-asparagine [cytoplasm] + H+ [cytoplasm]

35. L-aspartate diffusion extracellular to periplasm (ASP_Ltex)
   L-aspartate [extracellular] <-> L-aspartate [periplasm]

36. L-aspartate reversible transport via proton symport, periplasmatic (ASPt2rpp)
   L-aspartate [periplasm] + H+ [periplasm] <-> L-aspartate [cytoplasm] + H+ [cytoplasm]

37. Biotin diffusion extracellular to periplasm (BTNtex)
   Biotin [extracellular] <-> Biotin [periplasm]

38. butyrate diffusion extracellular to periplasm (BUTtex)
   Butyrate [extracellular] <-> Butyrate [periplasm]

39. Butyrate Transport via Proton Symport, Reversible, periplasmatic (BUTt2rpp)
   Butyrate [periplasm] + H+ [periplasm] <-> Butyrate [cytoplasm] + H+ [cytoplasm]

40. Benzamide transport via proton symport, periplasm (BZAMt2rpp)
   Benzamide [periplasm] + H+ [periplasm] <-> Benzamide [cytoplasm] + H+ [cytoplasm]

41. beta-glucuronidase reaction product export Benzoate, periplasmatic (BZtepp)
   benzoate [cytoplasm] -> benzoate [periplasm]

42. benzoate diffusion extracellular to periplasm (BZtex)
   benzoate [extracellular] <-> benzoate [periplasm]

43. chenodeoxycholate diffusion extracellular to periplasm (C02528tex)
   chenodeoxycholate [extracellular] <-> chenodeoxycholate [periplasm]

44. calcium(2+) diffusion extracellular to periplasm (CA2tex), EC 3.6.3.8
   calcium(2+) [extracellular] <-> calcium(2+) [periplasm]

45. Calcium transport via proton antiport, irreversible, periplasmatic (CAt4ipp)
   calcium(2+) [periplasm] + H+ [cytoplasm] -> calcium(2+) [cytoplasm] + H+ [periplasm]

46. L-cysteinylglycine diffusion extracellular to periplasm (CGLYtex)
   L-cysteinylglycine [extracellular] <-> L-cysteinylglycine [periplasm]

47. L-cysteinylglycine transport via ABC system, periplasmatic (CGLYabcpp)
   ATP [cytoplasm] + L-cysteinylglycine [periplasm] + H2O [cytoplasm] -> ADP [cytoplasm] + L-cysteinylglycine [cytoplasm] + H+ [cytoplasm] + phosphate [cytoplasm]

48. Chloramphenicol diffusion extracellular to periplasm (CHLPHNCLtex)
   Chloramphenicol [extracellular] <-> Chloramphenicol [periplasm]

49. Chloramphenicol transport, reversible, hypothetical reaction, periplasmatic (tCAPpp)
   Chloramphenicol [periplasm] <-> Chloramphenicol [cytoplasm]

50. Cholate diffusion extracellular to periplasm (CHOLATEtex)
   Cholate [extracellular] <-> Cholate [periplasm]

51. Chloride diffusion extracellular to periplasm (CLtex)
   Chloride [extracellular] <-> Chloride [periplasm]

52. Major Facilitator(MFS) TCDB:2.A.1.14.6, periplasmatic (r2137pp)
   Chloride [periplasm] <-> Chloride [cytoplasm]

53. carbon dioxide diffusion extracellular to periplasm (CO2tex)
   CO2 [extracellular] <-> CO2 [periplasm]

54. CO2 Transporter via Diffusion, periplasmatic (CO2tpp)
   CO2 [periplasm] <-> CO2 [cytoplasm]

55. Co2+ diffusion extracellular to periplasm (COBALT2tex)
   Co2+ [extracellular] <-> Co2+ [periplasm]

56. cobalt transport in/out via permease (no H+), periplasmatic (COBALTt5pp)
   Co2+ [cytoplasm] <-> Co2+ [periplasm]

57. Cu2+ diffusion extracellular to periplasm (CU2tex)
   Cu2+ [extracellular] <-> Cu2+ [periplasm]

58. Copper transport via ABC system, periplasmatic (Cuabcpp)
   ATP [cytoplasm] + Cu2+ [periplasm] + H2O [cytoplasm] -> ADP [cytoplasm] + Cu2+ [cytoplasm] + H+ [cytoplasm] + phosphate [cytoplasm]

59. L-cysteine diffusion extracellular to periplasm (CYS_Ltex)
   L-cysteine [extracellular] <-> L-cysteine [periplasm]

60. L-cysteine reversible transport via proton symport, periplasmatic (CYSt2rpp)
   L-cysteine [periplasm] + H+ [periplasm] <-> L-cysteine [cytoplasm] + H+ [cytoplasm]

61. Clonazepam diffusion extracellular to periplasm (CZPtex)
   Clonazepam [extracellular] <-> Clonazepam [periplasm]

62. Clonazepam transport, reversible, hypothetical reaction, periplasmatic (tCZPpp)
   Clonazepam [periplasm] <-> Clonazepam [cytoplasm]

63. deoxycholic acid diffusion extracellular to periplasm (DCHACtex)
   deoxycholic acid [extracellular] <-> deoxycholic acid [periplasm]

64. glycochenodeoxycholate diffusion extracellular to periplasm (DGCHOLtex)
   glycochenodeoxycholate [extracellular] <-> glycochenodeoxycholate [periplasm]

65. Fe2+ diffusion extracellular to periplasm (FE2tex)
   Fe2+ [extracellular] <-> Fe2+ [periplasm]

66. iron (II) transport via ABC system, periplasmatic (FE2abcpp)
   ATP [cytoplasm] + Fe2+ [periplasm] + H2O [cytoplasm] -> ADP [cytoplasm] + Fe2+ [cytoplasm] + H+ [cytoplasm] + phosphate [cytoplasm]

67. Fe3+ diffusion extracellular to periplasm (FE3tex)
   Fe3+ [extracellular] <-> Fe3+ [periplasm]

68. iron (III) transport via ABC system, periplasmatic (FE3abcpp), EC 3.6.3.30
   ATP [cytoplasm] + Fe3+ [periplasm] + H2O [cytoplasm] -> ADP [cytoplasm] + Fe3+ [cytoplasm] + H+ [cytoplasm] + phosphate [cytoplasm]

69. Folate diffusion extracellular to periplasm (FOLtex)
   Folate [extracellular] <-> Folate [periplasm]

70. FOLt, periplasmatic (FOLtpp)
   Folate [periplasm] + H+ [periplasm] <-> Folate [cytoplasm] + H+ [cytoplasm]

71. Fumarate diffusion extracellular to periplasm (FUMtex)
   Fumarate [extracellular] <-> Fumarate [periplasm]

72. fumarate reversible transport via symport, periplasmatic (FUMt2rpp)
   Fumarate [periplasm] + H+ [periplasm] <-> Fumarate [cytoplasm] + H+ [cytoplasm]

73. D-Galactose diffusion extracellular to periplasm (GALtex)
   D-Galactose [extracellular] <-> D-Galactose [periplasm]

74. D-Galactose Transport via Proton Symport, periplasmatic (GALt2_2pp)
   D-Galactose [periplasm] + 2 H+ [periplasm] <-> D-Galactose [cytoplasm] + 2 H+ [cytoplasm]

75. Glycocholate diffusion extracellular to periplasm (GCHOLAtex)
   glycocholate [extracellular] <-> glycocholate [periplasm]

76. D-gluconate diffusion extracellular to periplasm (GLCNtex)
   D-gluconate [extracellular] <-> D-gluconate [periplasm]

77. D-gluconate transport via proton symport, reversible, periplasmatic (GLCNt2rpp)
   D-gluconate [periplasm] + H+ [periplasm] <-> D-gluconate [cytoplasm] + H+ [cytoplasm]

78. D-glucose diffusion extracellular to periplasm (GLC_Dtex)
   D-glucose [extracellular] <-> D-glucose [periplasm]

79. D-glucose transport in via proton symport, periplasmatic (GLCt2pp)
   D-glucose [periplasm] + H+ [periplasm] -> D-glucose [cytoplasm] + H+ [cytoplasm]

80. L-glutamine diffusion extracellular to periplasm (GLN_Ltex)
   L-glutamine [extracellular] <-> L-glutamine [periplasm]

81. L-glutamate diffusion extracellular to periplasm (GLU_Ltex)
   L-glutamate [extracellular] <-> L-glutamate [periplasm]

82. Na+/glutamate symport (reversible), periplasmatic (GLUt4rpp)
   L-glutamate [periplasm] + Sodium [periplasm] <-> L-glutamate [cytoplasm] + Sodium [cytoplasm]

83. Glycyl-L-asparagine diffusion extracellular to periplasm (GLYASNtex)
   Glycyl-L-asparagine [extracellular] <-> Glycyl-L-asparagine [periplasm]

84. Glycyl-L-asparagine transport via ABC system, periplasmatic (GLYASNabcpp)
   ATP [cytoplasm] + Glycyl-L-asparagine [periplasm] + H2O [cytoplasm] -> ADP [cytoplasm] + Glycyl-L-asparagine [cytoplasm] + H+ [cytoplasm] + phosphate [cytoplasm]

85. Glycyl-L-aspartate diffusion extracellular to periplasm (GLYASPtex)
   Glycyl-L-aspartate [extracellular] <-> Glycyl-L-aspartate [periplasm]

86. Glycyl-L-aspartate transport via ABC system, periplasmatic (GLYASPabcpp)
   ATP [cytoplasm] + Glycyl-L-aspartate [periplasm] + H2O [cytoplasm] -> ADP [cytoplasm] + Glycyl-L-aspartate [cytoplasm] + H+ [cytoplasm] + phosphate [cytoplasm]

87. glycine betaine diffusion extracellular to periplasm (GLYBtex)
   glycine betaine [extracellular] <-> glycine betaine [periplasm]

88. Glycine betaine transport via ABC system, periplasmatic (GLYBabcpp)
   ATP [cytoplasm] + glycine betaine [periplasm] + H2O [cytoplasm] -> ADP [cytoplasm] + glycine betaine [cytoplasm] + H+ [cytoplasm] + phosphate [cytoplasm]

89. Gly-Cys diffusion extracellular to periplasm (GLYCYStex)
   Gly-Cys [extracellular] <-> Gly-Cys [periplasm]

90. Gly-Cys ABC transporter, periplasmatic (GLYCYSabcpp)
   ATP [cytoplasm] + Gly-Cys [periplasm] + H2O [cytoplasm] -> ADP [cytoplasm] + Gly-Cys [cytoplasm] + H+ [cytoplasm] + phosphate [cytoplasm]

91. Glycerol diffusion extracellular to periplasm (GLYCtex)
   Glycerol [extracellular] <-> Glycerol [periplasm]

92. Glycerol Transport via Channel, periplasmatic (GLYCtpp)
   Glycerol [cytoplasm] <-> Glycerol [periplasm]

93. Glycyl-L-glutamine diffusion extracellular to periplasm (GLYGLNtex)
   Glycyl-L-glutamine [extracellular] <-> Glycyl-L-glutamine [periplasm]

94. Glycyl-L-glutamine transport via ABC system, periplasmatic (GLYGLNabcpp)
   ATP [cytoplasm] + Glycyl-L-glutamine [periplasm] + H2O [cytoplasm] -> ADP [cytoplasm] + Glycyl-L-glutamine [cytoplasm] + H+ [cytoplasm] + phosphate [cytoplasm]

95. Glycyl-L-glutamate diffusion extracellular to periplasm (GLYGLUtex)
   Glycyl-L-glutamate [extracellular] <-> Glycyl-L-glutamate [periplasm]

96. Glycyl-L-glutamate transport via ABC system, periplasmatic (GLYGLUabcpp)
   ATP [cytoplasm] + Glycyl-L-glutamate [periplasm] + H2O [cytoplasm] -> ADP [cytoplasm] + Glycyl-L-glutamate [cytoplasm] + H+ [cytoplasm] + phosphate [cytoplasm]

97. Glycylleucine diffusion extracellular to periplasm (GLYLEUtex)
   Glycylleucine [extracellular] <-> Glycylleucine [periplasm]

98. Transport of Glycylleucine by the Apical Pept1 Amino Acid Transporters, periplasmatic (GLYLEUPEPT1tcpp)
   Glycylleucine [periplasm] + H+ [periplasm] -> Glycylleucine [cytoplasm] + H+ [cytoplasm]

99. Glycyl-L-methionine diffusion extracellular to periplasm (GLYMETtex)
   Glycyl-L-methionine [extracellular] <-> Glycyl-L-methionine [periplasm]

100. Glycyl-L-methionine transport via ABC system, periplasmatic (GLYMETabcpp)
   ATP [cytoplasm] + Glycyl-L-methionine [periplasm] + H2O [cytoplasm] -> ADP [cytoplasm] + Glycyl-L-methionine [cytoplasm] + H+ [cytoplasm] + phosphate [cytoplasm]

101. Glycylphenylalanine diffusion extracellular to periplasm (GLYPHEtex)
   Glycylphenylalanine [extracellular] <-> Glycylphenylalanine [periplasm]

102. Glycyl-L-phenylalanine transport via ABC system, periplasmatic (GLYPHEabcpp)
   ATP [cytoplasm] + Glycylphenylalanine [periplasm] + H2O [cytoplasm] -> ADP [cytoplasm] + Glycylphenylalanine [cytoplasm] + H+ [cytoplasm] + phosphate [cytoplasm]

103. Glycylproline diffusion extracellular to periplasm (GLYPROtex)
   Glycylproline [extracellular] <-> Glycylproline [periplasm]

104. Glycyl-L-proline transport via ABC system, periplasmatic (GLYPROabcpp)
   ATP [cytoplasm] + Glycylproline [periplasm] + H2O [cytoplasm] -> ADP [cytoplasm] + Glycylproline [cytoplasm] + H+ [cytoplasm] + phosphate [cytoplasm]

105. Glycyl-L-tyrosine diffusion extracellular to periplasm (GLYTYRtex)
   Glycyl-L-tyrosine [extracellular] <-> Glycyl-L-tyrosine [periplasm]

106. Glycyl-L-tyrosine transport via ABC system, periplasmatic (GLYTYRabcpp)
   ATP [cytoplasm] + Glycyl-L-tyrosine [periplasm] + H2O [cytoplasm] -> ADP [cytoplasm] + Glycyl-L-tyrosine [cytoplasm] + H+ [cytoplasm] + phosphate [cytoplasm]

107. Glycine diffusion extracellular to periplasm (GLYtex)
   Glycine [extracellular] <-> Glycine [periplasm]

108. Water diffusion extracellular to periplasm (H2Otex)
   H2O [extracellular] <-> H2O [periplasm]

109. H2O Transport via Diffusion, periplasmatic (H2Otpp)
   H2O [periplasm] <-> H2O [cytoplasm]

110. Hydrogen sulfide diffusion extracellular to periplasm (H2Stex)
   Hydrogen sulfide [extracellular] <-> Hydrogen sulfide [periplasm]

111. h2s transport (diffusion), periplasmatic (H2Stpp)
   Hydrogen sulfide [periplasm] <-> Hydrogen sulfide [cytoplasm]

112. L-histidine diffusion extracellular to periplasm (HIS_Ltex)
   L-histidine [extracellular] <-> L-histidine [periplasm]

113. L-histidine reversible transport via proton symport, periplasmatic (HISt2rpp)
   H+ [periplasm] + L-histidine [periplasm] <-> H+ [cytoplasm] + L-histidine [cytoplasm]

114. Hypoxanthine diffusion extracellular to periplasm (HXANtex)
   Hypoxanthine [extracellular] <-> Hypoxanthine [periplasm]

115. Hypoxanthine Transport, periplasmatic (HYXNtpp)
   Hypoxanthine [periplasm] <-> Hypoxanthine [cytoplasm]

116. proton diffusion extracellular to periplasm (Htex)
   H+ [extracellular] <-> H+ [periplasm]

117. L-isoleucine diffusion extracellular to periplasm (ILE_Ltex)
   L-isoleucine [extracellular] <-> L-isoleucine [periplasm]

118. L-isoleucine reversible transport via proton symport, periplasmatic (ILEt2rpp)
   H+ [periplasm] + L-isoleucine [periplasm] <-> H+ [cytoplasm] + L-isoleucine [cytoplasm]

119. potassium diffusion extracellular to periplasm (Ktex)
   potassium [extracellular] <-> potassium [periplasm]

120. potassium transport via uniport reversible (facilitated diffusion), periplasmatic (Kt1rpp)
   potassium [periplasm] <-> potassium [cytoplasm]

121. ZN2t4, periplasmatic (ZN2t4pp)
   H+ [periplasm] + potassium [periplasm] + Zinc [cytoplasm] <-> H+ [cytoplasm] + potassium [cytoplasm] + Zinc [periplasm]

122. Zinc diffusion extracellular to periplasm (ZN2tex)
   Zinc [extracellular] <-> Zinc [periplasm]

123. L-lactate diffusion extracellular to periplasm (LAC_Ltex)
   L-lactate [extracellular] <-> L-lactate [periplasm]

124. L-Lactate Reversible Transport via Proton Symport, periplasmatic (L_LACt2rpp)
   H+ [periplasm] + L-lactate [periplasm] <-> H+ [cytoplasm] + L-lactate [cytoplasm]

125. L-leucine diffusion extracellular to periplasm (LEU_Ltex)
   L-leucine [extracellular] <-> L-leucine [periplasm]

126. L-leucine reversible transport via proton symport, periplasmatic (LEUt2rpp)
   H+ [periplasm] + L-leucine [periplasm] <-> H+ [cytoplasm] + L-leucine [cytoplasm]

127. L-lysine diffusion extracellular to periplasm (LYS_Ltex)
   L-lysine [extracellular] <-> L-lysine [periplasm]

128. L-lysine transport out via proton antiport reversible, periplasmatic (LYSt3rpp)
   H+ [periplasm] + L-lysine [cytoplasm] <-> H+ [cytoplasm] + L-lysine [periplasm]

129. Glycodeoxycholic Acid diffusion extracellular to periplasm (M01989tex)
   Glycodeoxycholic Acid [extracellular] <-> Glycodeoxycholic Acid [periplasm]

130. (S)-malate(2-) diffusion extracellular to periplasm (MAL_Ltex)
   L-malate [extracellular] <-> L-malate [periplasm]

131. na1[c]/malate symporter, periplasmatic (MALNAtpp)
   L-malate [periplasm] + Sodium [periplasm] <-> L-malate [cytoplasm] + Sodium [cytoplasm]

132. L-malate reversible transport via proton symport, periplasmatic (MALt2rpp)
   H+ [periplasm] + L-malate [periplasm] <-> H+ [cytoplasm] + L-malate [cytoplasm]

133. L-methionyl-L-alanine diffusion extracellular to periplasm (METALAtex)
   L-methionyl-L-alanine [extracellular] <-> L-methionyl-L-alanine [periplasm]

134. L-methionyl-L-alanine transport via ABC system, periplasmatic (METALAabcpp)
   ATP [cytoplasm] + H2O [cytoplasm] + L-methionyl-L-alanine [periplasm] -> ADP [cytoplasm] + H+ [cytoplasm] + L-methionyl-L-alanine [cytoplasm] + phosphate [cytoplasm]

135. L-methionine-R-sulfoxide diffusion extracellular to periplasm (METSOX_R_Ltex)
   L-methionine-R-sulfoxide [extracellular] <-> L-methionine-R-sulfoxide [periplasm]

136. L-methionine R-oxide transport via ABC system, periplasmatic (METSOX2abcpp)
   ATP [cytoplasm] + H2O [cytoplasm] + L-methionine-R-sulfoxide [periplasm] -> ADP [cytoplasm] + H+ [cytoplasm] + L-methionine-R-sulfoxide [cytoplasm] + phosphate [cytoplasm]

137. L-Methionine Sulfoxide diffusion extracellular to periplasm (METSOX_S_Ltex)
   L-Methionine Sulfoxide [extracellular] <-> L-Methionine Sulfoxide [periplasm]

138. L-methionine S-oxide transport via ABC system, periplasmatic (METSOX1abcpp)
   ATP [cytoplasm] + H2O [cytoplasm] + L-Methionine Sulfoxide [periplasm] -> ADP [cytoplasm] + H+ [cytoplasm] + L-Methionine Sulfoxide [cytoplasm] + phosphate [cytoplasm]

139. D-Methionine diffusion extracellular to periplasm (MET_Dtex)
   D-Methionine [extracellular] <-> D-Methionine [periplasm]

140. D-methionine transport via ABC system, periplasmatic (METDabcpp)
   ATP [cytoplasm] + H2O [cytoplasm] + D-Methionine [periplasm] -> ADP [cytoplasm] + H+ [cytoplasm] + D-Methionine [cytoplasm] + phosphate [cytoplasm]

141. L-methionine diffusion extracellular to periplasm (MET_Ltex)
   L-methionine [extracellular] <-> L-methionine [periplasm]

142. L-methionine transport via ABC system, periplasmatic (METabcpp)
   ATP [cytoplasm] + H2O [cytoplasm] + L-methionine [periplasm] -> ADP [cytoplasm] + H+ [cytoplasm] + L-methionine [cytoplasm] + phosphate [cytoplasm]

143. magnesium diffusion extracellular to periplasm (MG2tex)
   magnesium [extracellular] <-> magnesium [periplasm]

144. magnesium transport via ABC system, periplasmatic (MG2abcpp)
   ATP [cytoplasm] + H2O [cytoplasm] + magnesium [periplasm] -> ADP [cytoplasm] + H+ [cytoplasm] + magnesium [cytoplasm] + phosphate [cytoplasm]

145. magnesium transport in/out via permease (no H+), periplasmatic (MGt5pp)
   magnesium [cytoplasm] <-> magnesium [periplasm]

146. Menaquinone Secretion/ Uptake (Menaquinone 8), periplasmatic (MK8tpp)
   Menaquinone 8 [cytoplasm] <-> Menaquinone 8 [periplasm]

147. Menaquinone 8 diffusion extracellular to periplasm (MQN8tex)
   Menaquinone 8 [extracellular] <-> Menaquinone 8 [periplasm]

148. Mn2+ diffusion extracellular to periplasm (MN2tex)
   Mn2+ [extracellular] <-> Mn2+ [periplasm]

149. manganese transport in via proton symport, periplasmatic (MNt2pp)
   H+ [periplasm] + Mn2+ [periplasm] -> H+ [cytoplasm] + Mn2+ [cytoplasm]

150. Sodium diffusion extracellular to periplasm (NA1tex)
   Sodium [extracellular] <-> Sodium [periplasm]

151. nark, periplasmatic (NARKpp)
   Nitrite [cytoplasm] -> Nitrite [periplasm]

152. Nitrite diffusion extracellular to periplasm (NO2tex)
   Nitrite [extracellular] <-> Nitrite [periplasm]

153. sodium transport out via proton antiport, periplasmatic (NAt3pp)
   H+ [periplasm] + Sodium [cytoplasm] -> H+ [cytoplasm] + Sodium [periplasm]

154. Nicotinamide transport by proton symport reversible, periplasmatic (NCAMt2rpp)
   H+ [cytoplasm] + Nicotinamide [cytoplasm] <-> H+ [periplasm] + Nicotinamide [periplasm]

155. Nicotinamide diffusion extracellular to periplasm (NCAMtex)
   Nicotinamide [extracellular] <-> Nicotinamide [periplasm]

156. Nitrosochloramphenicol diffusion extracellular to periplasm (NCHLPHNCLtex)
   Nitrosochloramphenicol [extracellular] <-> Nitrosochloramphenicol [periplasm]

157. Nitrosochloramphenicol transport, reversible, hypothetical reaction, periplasmatic (tNCAPpp)
   Nitrosochloramphenicol [periplasm] <-> Nitrosochloramphenicol [cytoplasm]

158. Transport of Ammonium ion, periplasmatic (NH4tbpp)
   Ammonium [periplasm] <-> Ammonium [cytoplasm]

159. Ammonium diffusion extracellular to periplasm (NH4tex)
   Ammonium [extracellular] <-> Ammonium [periplasm]

160. nickel diffusion extracellular to periplasm (NI2tex)
   nickel [extracellular] <-> nickel [periplasm]

161. nickel transport via ABC system, periplasmatic (NIabcpp)
   ATP [cytoplasm] + H2O [cytoplasm] + nickel [periplasm] -> ADP [cytoplasm] + H+ [cytoplasm] + nickel [cytoplasm] + phosphate [cytoplasm]

162. Nitrazepam, Benzalin, Neozepam diffusion extracellular to periplasm (NZPtex)
   Nitrazepam, Benzalin, Neozepam [extracellular] <-> Nitrazepam, Benzalin, Neozepam [periplasm]

163. Nitrazepam transport, reversible, hypothetical reaction, periplasmatic (tNZPpp)
   Nitrazepam, Benzalin, Neozepam [periplasm] <-> Nitrazepam, Benzalin, Neozepam [cytoplasm]

164. O2 transport in via diffusion, periplasmatic (O2t5ipp)
   O2 [periplasm] -> O2 [cytoplasm]

165. O2 diffusion extracellular to periplasm (O2tex)
   O2 [extracellular] <-> O2 [periplasm]

166. Protoheme diffusion extracellular to periplasm (PHEMEtex)
   Protoheme [extracellular] <-> Protoheme [periplasm]

167. Heme transport via ABC system, periplasmatic (HEMEtipp)
   ATP [cytoplasm] + H2O [cytoplasm] + Protoheme [periplasm] -> ADP [cytoplasm] + H+ [cytoplasm] + Protoheme [cytoplasm] + phosphate [cytoplasm]

168. L-phenylalanine diffusion extracellular to periplasm (PHE_Ltex)
   L-phenylalanine [extracellular] <-> L-phenylalanine [periplasm]

169. L-phenylalanine reversible transport via proton symport, periplasmatic (PHEt2rpp)
   H+ [periplasm] + L-phenylalanine [periplasm] <-> H+ [cytoplasm] + L-phenylalanine [cytoplasm]

170. Pimelate diffusion extracellular to periplasm (PIMEtex)
   Pimelate [extracellular] <-> Pimelate [periplasm]

171. pimelate transport via diffusion, reversible, periplasmatic (PIMEtrpp)
   Pimelate [periplasm] <-> Pimelate [cytoplasm]

172. Transport of Orthophosphate, periplasmatic (PIt6bpp)
   H+ [periplasm] + phosphate [periplasm] <-> H+ [cytoplasm] + phosphate [cytoplasm]

173. hydrogenphosphate diffusion extracellular to periplasm (PItex)
   phosphate [extracellular] <-> phosphate [periplasm]

174. (R)-Pantothenate diffusion extracellular to periplasm (PNTO_Rtex)
   (R)-Pantothenate [extracellular] <-> (R)-Pantothenate [periplasm]

175. Pantothenate sodium symporter, periplasmatic (PNTOt4pp)
   Sodium [periplasm] + (R)-Pantothenate [periplasm] -> Sodium [cytoplasm] + (R)-Pantothenate [cytoplasm]

176. Diphosphate export via proton symport, periplasmatic (PPIt2epp)
   H+ [cytoplasm] + Diphosphate [cytoplasm] -> H+ [periplasm] + Diphosphate [periplasm]

177. Diphosphate diffusion extracellular to periplasm (PPItex)
   Diphosphate [extracellular] <-> Diphosphate [periplasm]

178. L-proline diffusion extracellular to periplasm (PRO_Ltex)
   L-proline [extracellular] <-> L-proline [periplasm]

179. Transport of Proline via Pat4, periplasmatic (PROPAT4tepp)
   L-proline [periplasm] <-> L-proline [cytoplasm]

180. L-proline transport via ABC system, periplasmatic (PROabcpp)
   ATP [cytoplasm] + H2O [cytoplasm] + L-proline [periplasm] -> ADP [cytoplasm] + H+ [cytoplasm] + phosphate [cytoplasm] + L-proline [cytoplasm]

181. L proline transport in via proton symport, periplasmatic (PROt2pp)
   H+ [periplasm] + L-proline [periplasm] -> H+ [cytoplasm] + L-proline [cytoplasm]

182. Na+/Proline-L Symporter, periplasmatic (PROt4pp)
   Sodium [periplasm] + L-proline [periplasm] -> Sodium [cytoplasm] + L-proline [cytoplasm]

183. Putrescine diffusion extracellular to periplasm (PTRCtex)
   Putrescine [extracellular] <-> Putrescine [periplasm]

184. putrescine transport in via proton symport, periplasmatic (PTRCt2pp)
   H+ [periplasm] + Putrescine [periplasm] -> H+ [cytoplasm] + Putrescine [cytoplasm]

185. Pyridoxine diffusion extracellular to periplasm (PYDXNtex)
   Pyridoxine [extracellular] <-> Pyridoxine [periplasm]

186. Pyridoxine transport via ECF transporter, periplasmatic (PYDXNabcpp)
   ATP [cytoplasm] + H2O [cytoplasm] + Pyridoxine [periplasm] -> ADP [cytoplasm] + H+ [cytoplasm] + phosphate [cytoplasm] + Pyridoxine [cytoplasm]

187. Pyridoxal diffusion extracellular to periplasm (PYDXtex)
   Pyridoxal [extracellular] <-> Pyridoxal [periplasm]

188. Pyridoxal transport via ECF transporter, periplasmatic (PYDXabcpp)
   ATP [cytoplasm] + H2O [cytoplasm] + Pyridoxal [periplasm] -> ADP [cytoplasm] + H+ [cytoplasm] + phosphate [cytoplasm] + Pyridoxal [cytoplasm]

189. pyruvate diffusion extracellular to periplasm (PYRtex)
   Pyruvate [extracellular] <-> Pyruvate [periplasm]

190. Transport of Pyruvate Reversible via Proton Symport, periplasmatic (PYRt2rpp)
   H+ [periplasm] + Pyruvate [periplasm] <-> H+ [cytoplasm] + Pyruvate [cytoplasm]

191. Riboflavin diffusion extracellular to periplasm (RIBFLVtex)
   Riboflavin [extracellular] <-> Riboflavin [periplasm]

192. riboflavin transport in via proton symport reversible, periplasmatic (RIBFLVt2rpp)
   H+ [periplasm] + Riboflavin [periplasm] <-> H+ [cytoplasm] + Riboflavin [cytoplasm]

193. L-serine diffusion extracellular to periplasm (SER_Ltex)
   L-serine [extracellular] <-> L-serine [periplasm]

194. Major Facilitator (Mfs) Tcdb:2.A.18.8.1, periplasmatic (r2471pp)
   H+ [periplasm] + L-serine [periplasm] -> H+ [cytoplasm] + L-serine [cytoplasm]

195. Major Facilitator (Mfs) Tcdb:2.A.1.44.1, periplasmatic (r2526pp)
   L-serine [periplasm] <-> L-serine [cytoplasm]

196. sulfate diffusion extracellular to periplasm (SO4tex)
   sulfate [extracellular] <-> sulfate [periplasm]

197. sulfate transport in via proton symport, periplasmatic (SO4t2pp)
   H+ [periplasm] + sulfate [periplasm] <-> H+ [cytoplasm] + sulfate [cytoplasm]

198. Spermidine diffusion extracellular to periplasm (SPMDtex)
   Spermidine [extracellular] <-> Spermidine [periplasm]

199. spermidine transport via ABC system, periplasmatic (SPMDabcpp), EC 3.6.3.31
   ATP [cytoplasm] + H2O [cytoplasm] + Spermidine [periplasm] -> ADP [cytoplasm] + H+ [cytoplasm] + phosphate [cytoplasm] + Spermidine [cytoplasm]

200. Succinate diffusion extracellular to periplasm (SUCCtex)
   Succinate [extracellular] <-> Succinate [periplasm]

201. succinate transport via proton symport, periplasmatic (SUCCt2rpp)
   H+ [periplasm] + Succinate [periplasm] <-> H+ [cytoplasm] + Succinate [cytoplasm]

202. Taurine diffusion extracellular to periplasm (TAURtex)
   Taurine [extracellular] <-> Taurine [periplasm]

203. Taurocholate diffusion extracellular to periplasm (TCHOLAtex)
   taurocholate [extracellular] <-> taurocholate [periplasm]

204. taurochenodeoxycholate diffusion extracellular to periplasm (TDCHOLAtex)
   taurochenodeoxycholate [extracellular] <-> taurochenodeoxycholate [periplasm]

205. Taurodeoxycholic acid diffusion extracellular to periplasm (TDECHOLAtex)
   Taurodeoxycholic acid [extracellular] <-> Taurodeoxycholic acid [periplasm]

206. Thiamin diffusion extracellular to periplasm (THMtex)
   Thiamin [extracellular] <-> Thiamin [periplasm]

207. Thiamine Transport in via Proton Antiport, periplasmatic (THMt3pp)
   H+ [cytoplasm] + Thiamin [periplasm] <-> H+ [periplasm] + Thiamin [cytoplasm]

208. Thymidine diffusion extracellular to periplasm (THYMDtex)
   Thymidine [extracellular] <-> Thymidine [periplasm]

209. Thymidine Transport in via Proton Symport Reversible, periplasmatic (THMDt2rpp)
   H+ [periplasm] + Thymidine [periplasm] <-> H+ [cytoplasm] + Thymidine [cytoplasm]

210. Urea diffusion extracellular to periplasm (UREAtex)
   Urea [extracellular] <-> Urea [periplasm]

211. Urea Transport via Facilitate Diffusion, periplasmatic (UREAtpp)
   Urea [periplasm] <-> Urea [cytoplasm]

212. L-valine diffusion extracellular to periplasm (VAL_Ltex)
   L-valine [extracellular] <-> L-valine [periplasm]

213. L-valine reversible transport via proton symport, periplasmatic (VALt2rpp)
   H+ [periplasm] + L-valine [periplasm] <-> H+ [cytoplasm] + L-valine [cytoplasm]